Monobactam biosynthesis - Paenibacillus sp. IHBB 10380
KEGG pathway pih00261
Organism: Paenibacillus sp. IHBB 10380 (Prokaryotes > Bacteria > Bacilli > Paenibacillus)
Genes are placed on KEGG's reference pathway by orthology. The organism may not use every step.
Class: Metabolism > Biosynthesis of other secondary metabolites

[Reactions]
L-4-Hydroxyphenylglycine + L-Arginine + L-Serine => Nocardicin G. 5 ATP + 3 L-4-Hydroxyphenylglycine + L-Arginine + L-Serine + H2O <=> 5 AMP + 5 Diphosphate + Nocardicin G + L-4-Hydroxyphenylglycyl-L-arginine (R10880). Catalysed by MbtH protein: UB51_13745.
L-Aspartate => 4-Phospho-L-aspartate. ATP + L-Aspartate <=> ADP + 4-Phospho-L-aspartate (R00480, EC 2.7.2.4). Catalysed by aspartate kinase: UB51_12335, UB51_04845.
Sulfate => Adenylyl sulfate. ATP + Sulfate <=> Diphosphate + Adenylyl sulfate (R00529, EC 2.7.7.4). Catalysed by sulfate adenylyltransferase: sat (UB51_19400).
Pyruvate + L-Aspartate 4-semialdehyde => (2S,4S)-4-Hydroxy-2,3,4,5-tetrahydrodipicolinate. L-Aspartate 4-semialdehyde + Pyruvate <=> (2S,4S)-4-Hydroxy-2,3,4,5-tetrahydrodipicolinate + H2O (R10147, EC 4.3.3.7). Catalysed by 4-hydroxy-tetrahydrodipicolinate synthase: UB51_12330.
(2S,4S)-4-Hydroxy-2,3,4,5-tetrahydrodipicolinate => 2,3,4,5-Tetrahydrodipicolinate. 2,3,4,5-Tetrahydrodipicolinate + NAD+ + H2O <=> (2S,4S)-4-Hydroxy-2,3,4,5-tetrahydrodipicolinate + NADH + H+ (R04198, EC 1.17.1.8). Catalysed by 4-hydroxy-tetrahydrodipicolinate reductase: UB51_05635.
(2S,4S)-4-Hydroxy-2,3,4,5-tetrahydrodipicolinate => 2,3,4,5-Tetrahydrodipicolinate. 2,3,4,5-Tetrahydrodipicolinate + NADP+ + H2O <=> (2S,4S)-4-Hydroxy-2,3,4,5-tetrahydrodipicolinate + NADPH + H+ (R04199, EC 1.17.1.8). Catalysed by 4-hydroxy-tetrahydrodipicolinate reductase: UB51_05635.

[Other genes on the map]
UB51_12340: aspartate-semialdehyde dehydrogenase [K00133; EC 1.2.1.11]
